A KEGG organism pathway
Organism: Enterococcus faecium ATCC 8459 = NRRL B-2354 (Prokaryotes > Bacteria > Bacilli > Enterococcus)
Derived from the reference map by orthology, which does not show that the pathway is active here.

Genes
  M7W_1271: Beta-galactosidase large subunit [K01190; EC 3.2.1.23]
  M7W_1272: Beta-galactosidase small subunit [K01190; EC 3.2.1.23]
  M7W_2514: Alpha-mannosidase [K01191; EC 3.2.1.24]

This pathway is Other glycan degradation - Enterococcus faecium ATCC 8459 = NRRL B-2354.
KEGG pathway efm00511
Class: Metabolism > Glycan biosynthesis and metabolism
